One subsystem of Leptolyngbya_sp.O-77 (paromita98/RECONSTRUCTION-OF-GENOME-SCALE-METABOLIC-MODEL), a genome-scale metabolic model of an organism or community that the file does not name: 13 reactions and 1 gene.

reaction | equation | compartment | EC | gene rule | PMID
Adenosine aminohydrolase | H2O + H+ + Adenosine → NH3 + Inosine | cytosol | 3.5.4.4 | NZ_AP017367_1_1898637_1899503 | -
inosine:phosphate alpha-D-ribosyltransferase | Phosphate + Inosine ⇌ Ribose 1-phosphate + HYXN | cytosol | 2.4.2.1 | NZ_AP017367_1_1898637_1899503 | -
Deoxyinosine:orthophosphate ribosyltransferase | Phosphate + Deoxyinosine ⇌ HYXN + deoxyribose-1-phosphate | cytosol | 2.4.2.1 | NZ_AP017367_1_1898637_1899503 | -
Deoxyguanosine:orthophosphate ribosyltransferase | Phosphate + Deoxyguanosine ⇌ Guanine + deoxyribose-1-phosphate | cytosol | 2.4.2.1 | NZ_AP017367_1_1898637_1899503 | -
guanosine:phosphate alpha-D-ribosyltransferase | Phosphate + Guanosine ⇌ Ribose 1-phosphate + Guanine | cytosol | 2.4.2.1 | NZ_AP017367_1_1898637_1899503 | -
Adenosine:phosphate alpha-D-ribosyltransferase | Phosphate + Adenosine ⇌ Adenine + Ribose 1-phosphate | cytosol | 2.4.2.1 | NZ_AP017367_1_1898637_1899503 | -
Deoxyadenosine:orthophosphate ribosyltransferase | Phosphate + Deoxyadenosine ⇌ Adenine + deoxyribose-1-phosphate | cytosol | 2.4.2.1 | NZ_AP017367_1_1898637_1899503 | -
deoxyuridine:orthophosphate 2-deoxy-D-ribosyltransferase | Phosphate + Deoxyuridine ⇌ Uracil + deoxyribose-1-phosphate | cytosol | 2.4.2.1 | NZ_AP017367_1_1898637_1899503 | -
purine-nucleoside:phosphate ribosyltransferase | Phosphate + Nebularine ⇌ Ribose 1-phosphate + Purine | cytosol | 2.4.2.1 | NZ_AP017367_1_1898637_1899503 | -
N-Ribosylnicotinamide:orthophosphate ribosyltransferase | Phosphate + N-Ribosylnicotinamide → H+ + Ribose 1-phosphate + Nicotinamide | cytosol | 2.4.2.1 | NZ_AP017367_1_1898637_1899503 | -
Nicotinate D-ribonucleoside:orthophosphate ribosyltransferase | Phosphate + Nicotinate D-ribonucleoside → H+ + Ribose 1-phosphate + Niacin | cytosol | 2.4.2.1 | NZ_AP017367_1_1898637_1899503 | -
Xanthosine:orthophosphate ribosyltransferase | Phosphate + Xanthosine → Ribose 1-phosphate + XAN | cytosol | 2.4.2.1 | NZ_AP017367_1_1898637_1899503 | -
Deoxyadenosine aminohydrolase | H2O + H+ + Deoxyadenosine → NH3 + Deoxyinosine | cytosol | 3.5.4.4 | NZ_AP017367_1_1898637_1899503 | -

Subsystem: purine deoxyribonucleosides degradation I